Carbon metabolism - Sphingobacterium thalpophilum
KEGG pathway stha01200
Organism: Sphingobacterium thalpophilum (Prokaryotes > Bacteria > Bacteroidota > Sphingobacterium)
Derived from the reference map by orthology, which does not show that the pathway is active here.
Class: Pathway map

Carbon metabolism is the most basic aspect of life. This map presents an overall view of central carbon metabolism, where the number of carbons is shown for each compound denoted by a circle, excluding a cofactor (CoA, CoM, THF, or THMPT) that is replaced by an asterisk. The map contains carbon utilization pathways of glycolysis (map00010), pentose phosphate pathway (map00030), and citrate cycle (map00020), and six known carbon fixation pathways (map00710 and map00720) as well as some pathways of methane metabolism (map00680). The six carbon fixation pathways are: (1) reductive pentose phosphate cycle (Calvin cycle) in plants and cyanobacteria that perform oxygenic photosynthesis, (2) reductive citrate cycle in photosynthetic green sulfur bacteria and some chemolithoautotrophs, (3) 3-hydroxypropionate bi-cycle in photosynthetic green nonsulfur bacteria, two variants of 4-hydroxybutyrate pathways in Crenarchaeota called (4) hydroxypropionate-hydroxybutyrate cycle and (5) dicarboxylate-hydroxybutyrate cycle, and (6) reductive acetyl-CoA pathway in methanogenic bacteria.

## Glycolysis (Embden-Meyerhof pathway), glucose => pyruvate (module M00001, complete in this genome)
(1) alpha-D-Glucose => alpha-D-Glucose 6-phosphate. ATP + alpha-D-Glucose <=> ADP + alpha-D-Glucose 6-phosphate (R01786, EC 2.7.1.2). Catalysed by glucokinase: glcK (NCTC11429_00266).
(2) alpha-D-Glucose 6-phosphate <=> D-Fructose 6-phosphate (R13199, EC 5.3.1.9). Catalysed by glucose-6-phosphate isomerase: pgi (NCTC11429_01467).
(3) D-Fructose 6-phosphate => D-Fructose 1,6-bisphosphate. ATP + D-Fructose 6-phosphate <=> ADP + D-Fructose 1,6-bisphosphate (R00756, EC 2.7.1.11). Catalysed by 6-phosphofructokinase 1: pfkA_1 (NCTC11429_01789), pfkA_2 (NCTC11429_04797).
(4) D-Fructose 1,6-bisphosphate <=> Glycerone phosphate + D-Glyceraldehyde 3-phosphate (R01068, EC 4.1.2.13). Catalysed by fructose-bisphosphate aldolase, class II: fbaA (NCTC11429_02601); fructose-bisphosphate aldolase, class I: fbaB (NCTC11429_02721).
(5) Glycerone phosphate <=> D-Glyceraldehyde 3-phosphate. D-Glyceraldehyde 3-phosphate <=> Glycerone phosphate (R01015, EC 5.3.1.1). Catalysed by triosephosphate isomerase (TIM): pgk_tpi (NCTC11429_00611).
(6) D-Glyceraldehyde 3-phosphate <=> 3-Phospho-D-glyceroyl phosphate. D-Glyceraldehyde 3-phosphate + Orthophosphate + NAD+ <=> 3-Phospho-D-glyceroyl phosphate + NADH + H+ (R01061, EC 1.2.1.12). Catalysed by glyceraldehyde 3-phosphate dehydrogenase (phosphorylating): gap_1 (NCTC11429_01158), gap_2 (NCTC11429_03706), gap_3 (NCTC11429_04060), gapA (NCTC11429_04799).
(7) 3-Phospho-D-glyceroyl phosphate <=> 3-Phospho-D-glycerate. ATP + 3-Phospho-D-glycerate <=> ADP + 3-Phospho-D-glyceroyl phosphate (R01512, EC 2.7.2.3). Catalysed by phosphoglycerate kinase: pgk (NCTC11429_03157).
(8) 3-Phospho-D-glycerate <=> 2-Phospho-D-glycerate. 2-Phospho-D-glycerate <=> 3-Phospho-D-glycerate (R01518, EC 5.4.2.12). Catalysed by 2,3-bisphosphoglycerate-independent phosphoglycerate mutase: gpmI (NCTC11429_00341).
(9) 2-Phospho-D-glycerate <=> Phosphoenolpyruvate. 2-Phospho-D-glycerate <=> Phosphoenolpyruvate + H2O (R00658, EC 4.2.1.11). Catalysed by enolase 1/2/3: eno (NCTC11429_05087).
(10) Phosphoenolpyruvate => Pyruvate. ATP + Pyruvate <=> ADP + Phosphoenolpyruvate (R00200, EC 2.7.1.40). Catalysed by pyruvate kinase: pyk (NCTC11429_01076).

## Citrate cycle (TCA cycle, Krebs cycle) (module M00009, complete in this genome)
(1) Acetyl-CoA + Oxaloacetate <=> Citrate. Citrate + CoA <=> Acetyl-CoA + H2O + Oxaloacetate (R00351, EC 2.3.3.1, 2.3.3.5). Catalysed by citrate synthase: gltA2 (NCTC11429_02292); 2-methylcitrate synthase: prpC (NCTC11429_04835).
(2) Citrate => Isocitrate. Citrate <=> cis-Aconitate + H2O (R01325, EC 4.2.1.3). Catalysed by aconitate hydratase 2 / 2-methylisocitrate dehydratase: acnB (NCTC11429_04734); aconitate hydratase A / 2-methylisocitrate dehydratase: citB (NCTC11429_04187), acn (NCTC11429_04733). Then: Isocitrate <=> cis-Aconitate + H2O (R01900, EC 4.2.1.3). Catalysed by aconitate hydratase 2 / 2-methylisocitrate dehydratase: acnB; aconitate hydratase A / 2-methylisocitrate dehydratase: citB, acn. Alternatively: Citrate <=> Isocitrate (R01324, EC 4.2.1.3). Catalysed by aconitate hydratase 2 / 2-methylisocitrate dehydratase: acnB; aconitate hydratase A / 2-methylisocitrate dehydratase: citB, acn.
(3) Isocitrate => 2-Oxoglutarate. Isocitrate + NADP+ <=> Oxalosuccinate + NADPH + H+ (R01899, EC 1.1.1.42). Catalysed by isocitrate dehydrogenase: icd_1 (NCTC11429_03464), icd_2 (NCTC11429_04612). Then: Oxalosuccinate <=> 2-Oxoglutarate + CO2 (R00268, EC 1.1.1.42). Catalysed by isocitrate dehydrogenase: icd_1, icd_2. Alternatively: Isocitrate + NADP+ <=> 2-Oxoglutarate + CO2 + NADPH + H+ (R00267, EC 1.1.1.42). Catalysed by isocitrate dehydrogenase: icd_1, icd_2.
(4) 2-Oxoglutarate + Enzyme N6-(lipoyl)lysine => [Dihydrolipoyllysine-residue succinyltransferase] S-succinyldihydrolipoyllysine. 2-Oxoglutarate + Thiamin diphosphate <=> 3-Carboxy-1-hydroxypropyl-ThPP + CO2 (R00621, EC 1.2.4.2). Catalysed by 2-oxoglutarate dehydrogenase E1 component: sucA (NCTC11429_02530). Then: 3-Carboxy-1-hydroxypropyl-ThPP + Enzyme N6-(lipoyl)lysine <=> [Dihydrolipoyllysine-residue succinyltransferase] S-succinyldihydrolipoyllysine + Thiamin diphosphate (R03316, EC 1.2.4.2). Catalysed by 2-oxoglutarate dehydrogenase E1 component: sucA. Alternatively: 2-Oxoglutarate + Enzyme N6-(lipoyl)lysine <=> [Dihydrolipoyllysine-residue succinyltransferase] S-succinyldihydrolipoyllysine + CO2 (R01700, EC 1.2.4.2). Catalysed by 2-oxoglutarate dehydrogenase E1 component: sucA.
(5) [Dihydrolipoyllysine-residue succinyltransferase] S-succinyldihydrolipoyllysine => Succinyl-CoA + Enzyme N6-(dihydrolipoyl)lysine. Succinyl-CoA + Enzyme N6-(dihydrolipoyl)lysine <=> CoA + [Dihydrolipoyllysine-residue succinyltransferase] S-succinyldihydrolipoyllysine (R02570, EC 2.3.1.61). Catalysed by 2-oxoglutarate dehydrogenase E2 component (dihydrolipoamide succinyltransferase): sucB (NCTC11429_02529), pdhC_2 (NCTC11429_02652).
(6) Enzyme N6-(dihydrolipoyl)lysine => Enzyme N6-(lipoyl)lysine. Enzyme N6-(dihydrolipoyl)lysine + NAD+ <=> Enzyme N6-(lipoyl)lysine + NADH + H+ (R07618, EC 1.8.1.4). Catalysed by dihydrolipoyl dehydrogenase: lpdG (NCTC11429_00774), lpd (NCTC11429_00777).
(7) Succinyl-CoA <=> Succinate. ATP + Succinate + CoA <=> ADP + Orthophosphate + Succinyl-CoA (R00405, EC 6.2.1.5). Catalysed by succinyl-CoA synthetase alpha subunit: sucD (NCTC11429_00649); succinyl-CoA synthetase beta subunit: sucC (NCTC11429_00782). Alternatively: Succinyl-CoA + Acetate <=> Acetyl-CoA + Succinate (R10343, EC 2.8.3.18). Catalysed by succinyl-CoA:acetate CoA-transferase: scpC (NCTC11429_00644).
(8) Succinate <=> Fumarate. Quinone + Succinate <=> Hydroquinone + Fumarate (R02164, EC 1.3.5.1). Catalysed by succinate dehydrogenase flavoprotein subunit: frdA (NCTC11429_00991); succinate dehydrogenase iron-sulfur subunit: frdB (NCTC11429_00992); succinate dehydrogenase cytochrome b subunit: NCTC11429_00125, NCTC11429_00990.
(9) Fumarate <=> (S)-Malate. (S)-Malate <=> Fumarate + H2O (R01082, EC 4.2.1.2). Catalysed by fumarate hydratase, class II: fumC (NCTC11429_02020).
(10) (S)-Malate => Oxaloacetate. (S)-Malate + NAD+ <=> Oxaloacetate + NADH + H+ (R00342, EC 1.1.1.37). Catalysed by malate dehydrogenase: mdh (NCTC11429_02519). Alternatively: (S)-Malate + Quinone <=> Oxaloacetate + Hydroquinone (R00361, EC 1.1.5.4). Catalysed by malate dehydrogenase (quinone): mqo (NCTC11429_03453).

## Methylcitrate cycle (module M00982, complete in this genome)
(1) Oxaloacetate + Propanoyl-CoA <=> 2-Methylcitrate. 2-Methylcitrate + CoA <=> Propanoyl-CoA + Oxaloacetate + H2O (R00931, EC 2.3.3.5). Catalysed by 2-methylcitrate synthase: prpC.
(2) 2-Methylcitrate => 2-Methyl-trans-aconitate. Reaction R11263. No gene is listed for this step.
(3) 2-Methyl-trans-aconitate => (Z)-But-2-ene-1,2,3-tricarboxylate. Reaction R11264. No gene is listed for this step.
  Alternative to steps 2-3: 2-Methylcitrate => (Z)-But-2-ene-1,2,3-tricarboxylate. 2-Methylcitrate <=> (Z)-But-2-ene-1,2,3-tricarboxylate + H2O (R04424, EC 4.2.1.79). Catalysed by 2-methylcitrate dehydratase: prpD (NCTC11429_04834).
(4) (Z)-But-2-ene-1,2,3-tricarboxylate <=> (2S,3R)-3-Hydroxybutane-1,2,3-tricarboxylate. (2S,3R)-3-Hydroxybutane-1,2,3-tricarboxylate <=> (Z)-But-2-ene-1,2,3-tricarboxylate + H2O (R04425, EC 4.2.1.99). Catalysed by aconitate hydratase 2 / 2-methylisocitrate dehydratase: acnB; aconitate hydratase A / 2-methylisocitrate dehydratase: citB, acn.
(5) (2S,3R)-3-Hydroxybutane-1,2,3-tricarboxylate <=> Succinate. (2S,3R)-3-Hydroxybutane-1,2,3-tricarboxylate <=> Pyruvate + Succinate (R00409, EC 4.1.3.30). Catalysed by methylisocitrate lyase: prpB (NCTC11429_04836).
(6) Succinate <=> Fumarate. Reaction R02164 (frdA, frdB, NCTC11429_00125, NCTC11429_00990), as in step 8 of module M00009.
(7) Fumarate <=> (S)-Malate. Reaction R01082 (fumC), as in step 9 of module M00009.
(8) (S)-Malate => Oxaloacetate. Reaction R00342 (mdh), as in step 10 of module M00009. Alternatively: Reaction R00361 (mqo), as in step 10 of module M00009.

## Pentose phosphate pathway, non-oxidative phase, fructose-6P => ribose-5P (module M00007, complete in this genome)
(1) D-Fructose 6-phosphate + D-Glyceraldehyde 3-phosphate <=> D-Erythrose 4-phosphate + D-Xylulose 5-phosphate (R01067, EC 2.2.1.1). Catalysed by transketolase: dxs_2 (NCTC11429_02428), tkt (NCTC11429_02429).
(2) D-Erythrose 4-phosphate + D-Fructose 6-phosphate <=> Sedoheptulose 7-phosphate + D-Glyceraldehyde 3-phosphate. Sedoheptulose 7-phosphate + D-Glyceraldehyde 3-phosphate <=> D-Erythrose 4-phosphate + D-Fructose 6-phosphate (R08575, EC 2.2.1.2). Catalysed by transaldolase: tal (NCTC11429_02516).
(3) Sedoheptulose 7-phosphate + D-Glyceraldehyde 3-phosphate <=> D-Ribose 5-phosphate + D-Xylulose 5-phosphate (R01641, EC 2.2.1.1). Catalysed by transketolase: dxs_2, tkt.
(4) D-Xylulose 5-phosphate <=> D-Ribulose 5-phosphate. D-Ribulose 5-phosphate <=> D-Xylulose 5-phosphate (R01529, EC 5.1.3.1). Catalysed by ribulose-phosphate 3-epimerase: rpe (NCTC11429_04735).
(5) D-Ribulose 5-phosphate <=> D-Ribose 5-phosphate. D-Ribose 5-phosphate <=> D-Ribulose 5-phosphate (R01056, EC 5.3.1.6). Catalysed by ribose 5-phosphate isomerase B: rpiB (NCTC11429_00705).

## Glycine cleavage system (module M00621, complete in this genome)
(1) Glycine + Lipoylprotein <=> [Protein]-S8-aminomethyldihydrolipoyllysine + CO2 (R03425, EC 1.4.4.2). Catalysed by glycine cleavage system P protein (glycine dehydrogenase): gcvP (NCTC11429_01525).
(2) [Protein]-S8-aminomethyldihydrolipoyllysine + Tetrahydrofolate <=> Dihydrolipoylprotein + 5,10-Methylenetetrahydrofolate + Ammonia (R04125, EC 2.1.2.10). Catalysed by glycine cleavage system T protein (aminomethyltransferase): gcvT (NCTC11429_01544).
(3) Dihydrolipoylprotein => Lipoylprotein. Dihydrolipoylprotein + NAD+ <=> Lipoylprotein + NADH + H+ (R03815, EC 1.8.1.4). Catalysed by dihydrolipoyl dehydrogenase: lpdG, lpd.
(4) From the substrate of step 2: Glycine + Tetrahydrofolate => Ammonia + 5,10-Methylenetetrahydrofolate. Glycine + Tetrahydrofolate + NAD+ <=> 5,10-Methylenetetrahydrofolate + Ammonia + CO2 + NADH + H+ (R01221, EC 1.4.1.27). Catalysed by glycine cleavage system P protein (glycine dehydrogenase): gcvP; dihydrolipoyl dehydrogenase: lpdG, lpd; glycine cleavage system T protein (aminomethyltransferase): gcvT; glycine cleavage system H protein: gcvH (NCTC11429_01598).

## Cysteine biosynthesis, serine => cysteine (module M00021, complete in this genome)
(1) L-Serine => O-Acetyl-L-serine. L-Serine + Acetyl-CoA <=> O-Acetyl-L-serine + CoA (R00586, EC 2.3.1.30). Catalysed by serine O-acetyltransferase: cysE (NCTC11429_02613).
(2) O-Acetyl-L-serine + Hydrogen sulfide => L-Cysteine. O-Acetyl-L-serine + Hydrogen sulfide <=> L-Cysteine + Acetate (R00897, EC 2.5.1.47). Catalysed by cysteine synthase: cysK (NCTC11429_03490).

## Reductive pentose phosphate cycle (Calvin cycle) (module M00165, partly present)
(1) CO2 + D-Ribulose 1,5-bisphosphate => 3-Phospho-D-glycerate. Reaction R00024. No gene is listed for this step.
(2) 3-Phospho-D-glycerate <=> 3-Phospho-D-glyceroyl phosphate. Reaction R01512 (pgk), as in step 7 of module M00001.
(3) 3-Phospho-D-glyceroyl phosphate <=> D-Glyceraldehyde 3-phosphate. Reaction R01061 (gap_1, gap_2, gap_3, gapA), as in step 6 of module M00001.
(4) D-Glyceraldehyde 3-phosphate <=> Glycerone phosphate. Reaction R01015 (pgk_tpi), as in step 5 of module M00001.
(5) D-Glyceraldehyde 3-phosphate + Glycerone phosphate <=> D-Fructose 1,6-bisphosphate. Reaction R01068 (fbaA, fbaB), as in step 4 of module M00001.
(6) D-Fructose 1,6-bisphosphate => D-Fructose 6-phosphate. D-Fructose 1,6-bisphosphate + H2O <=> D-Fructose 6-phosphate + Orthophosphate (R00762, EC 3.1.3.11). Catalysed by fructose-1,6-bisphosphatase I: fbp (NCTC11429_03563).
(7) D-Fructose 6-phosphate + D-Glyceraldehyde 3-phosphate <=> D-Erythrose 4-phosphate + D-Xylulose 5-phosphate. Reaction R01067 (dxs_2, tkt), as in step 1 of module M00007.
(8) D-Erythrose 4-phosphate + Glycerone phosphate => Sedoheptulose 1,7-bisphosphate. Sedoheptulose 1,7-bisphosphate <=> Glycerone phosphate + D-Erythrose 4-phosphate (R01829, EC 4.1.2.13). Catalysed by fructose-bisphosphate aldolase, class II: fbaA; fructose-bisphosphate aldolase, class I: fbaB.
(9) From the product of step 7: D-Erythrose 4-phosphate + D-Fructose 6-phosphate <=> Sedoheptulose 7-phosphate + D-Glyceraldehyde 3-phosphate. Reaction R08575 (tal), as in step 2 of module M00007.
(10) From the product of step 8: Sedoheptulose 1,7-bisphosphate => Sedoheptulose 7-phosphate. Reaction R01845. No gene is listed for this step.
(11) Sedoheptulose 7-phosphate + D-Glyceraldehyde 3-phosphate <=> D-Ribose 5-phosphate + D-Xylulose 5-phosphate. Reaction R01641 (dxs_2, tkt), as in step 3 of module M00007.
(12) D-Ribose 5-phosphate <=> D-Ribulose 5-phosphate. Reaction R01056 (rpiB), as in step 5 of module M00007.
(13) From the product of step 11: D-Xylulose 5-phosphate <=> D-Ribulose 5-phosphate. Reaction R01529 (rpe), as in step 4 of module M00007.
(14) D-Ribulose 5-phosphate => D-Ribulose 1,5-bisphosphate. Reaction R01523. No gene is listed for this step.

## Pentose phosphate pathway (Pentose phosphate cycle) (module M00004, partly present)
(1) beta-D-Glucose 6-phosphate => D-Glucono-1,5-lactone 6-phosphate. Reaction R02736 or R10907. No gene is listed for this step.
(2) D-Glucono-1,5-lactone 6-phosphate => 6-Phospho-D-gluconate. D-Glucono-1,5-lactone 6-phosphate + H2O <=> 6-Phospho-D-gluconate (R02035, EC 3.1.1.31). Catalysed by 6-phosphogluconolactonase: NCTC11429_02203.
(3) 6-Phospho-D-gluconate => D-Ribulose 5-phosphate. 6-Phospho-D-gluconate + NADP+ <=> D-Ribulose 5-phosphate + CO2 + NADPH + H+ (R01528, EC 1.1.1.44). Catalysed by 6-phosphogluconate dehydrogenase: gnd (NCTC11429_01105). Alternatively: 6-Phospho-D-gluconate + NAD+ <=> D-Ribulose 5-phosphate + CO2 + NADH + H+ (R10221, EC 1.1.1.343). Catalysed by 6-phosphogluconate dehydrogenase: gnd.
(4) D-Ribulose 5-phosphate <=> D-Xylulose 5-phosphate. Reaction R01529 (rpe), as in step 4 of module M00007.
(5) From the product of step 3: D-Ribulose 5-phosphate <=> D-Ribose 5-phosphate. Reaction R01056 (rpiB), as in step 5 of module M00007.
(6) D-Ribose 5-phosphate + D-Xylulose 5-phosphate <=> Sedoheptulose 7-phosphate + D-Glyceraldehyde 3-phosphate. Reaction R01641 (dxs_2, tkt), as in step 3 of module M00007.
(7) Sedoheptulose 7-phosphate + D-Glyceraldehyde 3-phosphate <=> D-Erythrose 4-phosphate + D-Fructose 6-phosphate. Reaction R08575 (tal), as in step 2 of module M00007.
(8) D-Erythrose 4-phosphate + D-Xylulose 5-phosphate <=> D-Fructose 6-phosphate + D-Glyceraldehyde 3-phosphate. Reaction R01067 (dxs_2, tkt), as in step 1 of module M00007.
(9) D-Fructose 6-phosphate <=> alpha-D-Glucose 6-phosphate. Reaction R13199 (pgi), as in step 2 of module M00001.
(10) alpha-D-Glucose 6-phosphate <=> beta-D-Glucose 6-phosphate (R02739, EC 5.3.1.9). Catalysed by glucose-6-phosphate isomerase: pgi.

## Semi-phosphorylative Entner-Doudoroff pathway, gluconate => glycerate-3P (module M00308, partly present)
(1) D-Gluconic acid => 2-Dehydro-3-deoxy-D-gluconate. Reaction R01538. No gene is listed for this step.
(2) 2-Dehydro-3-deoxy-D-gluconate => 2-Dehydro-3-deoxy-6-phospho-D-gluconate. ATP + 2-Dehydro-3-deoxy-D-gluconate <=> ADP + 2-Dehydro-3-deoxy-6-phospho-D-gluconate (R01541, EC 2.7.1.45). Catalysed by 2-dehydro-3-deoxygluconokinase: iolC (NCTC11429_01761).
(3) 2-Dehydro-3-deoxy-6-phospho-D-gluconate <=> D-Glyceraldehyde 3-phosphate + Pyruvate (R05605, EC 4.1.2.14). Catalysed by 2-dehydro-3-deoxyphosphogluconate aldolase / (4S)-4-hydroxy-2-oxoglutarate aldolase: dgoA (NCTC11429_01760).
(4) D-Glyceraldehyde 3-phosphate <=> 3-Phospho-D-glyceroyl phosphate. Reaction R01061 (gap_1, gap_2, gap_3, gapA), as in step 6 of module M00001.
(5) 3-Phospho-D-glyceroyl phosphate <=> 3-Phospho-D-glycerate. Reaction R01512 (pgk), as in step 7 of module M00001.

## Serine biosynthesis, glycerate-3P => serine (module M00020, partly present)
(1) 3-Phospho-D-glycerate => 3-Phosphonooxypyruvate. 3-Phospho-D-glycerate + NAD+ <=> 3-Phosphonooxypyruvate + NADH + H+ (R01513, EC 1.1.1.95). Catalysed by D-3-phosphoglycerate dehydrogenase / 2-oxoglutarate reductase: hprA_1 (NCTC11429_01633), serA_1 (NCTC11429_01844), hprA_2 (NCTC11429_02230), serA_2 (NCTC11429_03467), serA_3 (NCTC11429_03730).
(2) 3-Phosphonooxypyruvate => O-Phospho-L-serine. O-Phospho-L-serine + 2-Oxoglutarate <=> 3-Phosphonooxypyruvate + L-Glutamate (R04173, EC 2.6.1.52). Catalysed by phosphoserine aminotransferase: serC (NCTC11429_03466).
(3) O-Phospho-L-serine => L-Serine. Reaction R00582. No gene is listed for this step.

## C4-dicarboxylic acid cycle, phosphoenolpyruvate carboxykinase type (module M00170, partly present)
(1) Phosphoenolpyruvate => Oxaloacetate. Orthophosphate + Oxaloacetate <=> H2O + Phosphoenolpyruvate + CO2 (R00345, EC 4.1.1.31). Catalysed by phosphoenolpyruvate carboxylase: ppc (NCTC11429_03171).
(2) Oxaloacetate <=> L-Aspartate. Reaction R00355. No gene is listed for this step.
(3) L-Aspartate <=> Oxaloacetate. Reaction R00355. No gene is listed for this step.
(4) Oxaloacetate => Phosphoenolpyruvate. ATP + Oxaloacetate <=> ADP + Phosphoenolpyruvate + CO2 (R00341, EC 4.1.1.49). Catalysed by phosphoenolpyruvate carboxykinase (ATP): pckA (NCTC11429_04730).

## Further reactions
  Acetyl-CoA => Malonyl-CoA. ATP + Acetyl-CoA + HCO3- <=> ADP + Orthophosphate + Malonyl-CoA (R00742, EC 6.4.1.2). Catalysed by acetyl-CoA carboxylase, biotin carboxylase subunit: accC (NCTC11429_00703); acetyl-CoA carboxylase carboxyl transferase subunit alpha: accA (NCTC11429_00595); acetyl-CoA carboxylase carboxyl transferase subunit beta: accD (NCTC11429_00815); acetyl-CoA carboxylase biotin carboxyl carrier protein: accB (NCTC11429_00702).
  3-Hydroxypropionyl-CoA => Propenoyl-CoA. 3-Hydroxypropionyl-CoA <=> Propenoyl-CoA + H2O (R03045, EC 4.2.1.17). Catalysed by 3-hydroxyacyl-CoA dehydrogenase / enoyl-CoA hydratase / 3-hydroxybutyryl-CoA epimerase: fadB (NCTC11429_04833).
  Crotonoyl-CoA <=> (S)-3-Hydroxybutanoyl-CoA. (S)-3-Hydroxybutanoyl-CoA <=> Crotonoyl-CoA + H2O (R03026, EC 4.2.1.150, 4.2.1.17). Catalysed by short-chain-enoyl-CoA hydratase: echA8_2 (NCTC11429_01717); 3-hydroxyacyl-CoA dehydrogenase / enoyl-CoA hydratase / 3-hydroxybutyryl-CoA epimerase: fadB.
  (S)-3-Hydroxybutanoyl-CoA <=> Acetoacetyl-CoA. (S)-3-Hydroxybutanoyl-CoA + NAD+ <=> Acetoacetyl-CoA + NADH + H+ (R01975, EC 1.1.1.35). Catalysed by 3-hydroxyacyl-CoA dehydrogenase / enoyl-CoA hydratase / 3-hydroxybutyryl-CoA epimerase: fadB; 3-hydroxyacyl-CoA dehydrogenase: NCTC11429_01983.
  Acetoacetyl-CoA <=> Acetyl-CoA. 2 Acetyl-CoA <=> CoA + Acetoacetyl-CoA (R00238, EC 2.3.1.9). Catalysed by acetyl-CoA C-acetyltransferase: thlA_2 (NCTC11429_04831).
  Hydrogen peroxide => Oxygen. 2 Hydrogen peroxide <=> Oxygen + 2 H2O (R00009, EC 1.11.1.6). Catalysed by catalase: katE (NCTC11429_00262).
  Glycine => L-Serine. 5,10-Methylenetetrahydrofolate + Glycine + H2O <=> Tetrahydrofolate + L-Serine (R00945, EC 2.1.2.1). Catalysed by glycine hydroxymethyltransferase: glyA (NCTC11429_00727).
  Acetate => Acetyl-CoA. ATP + Acetate + CoA <=> AMP + Diphosphate + Acetyl-CoA (R00235, EC 6.2.1.1). Catalysed by acetyl-CoA synthetase: acs (NCTC11429_02228).
  10-Formyltetrahydrofolate => 5,10-Methenyltetrahydrofolate. 5,10-Methenyltetrahydrofolate + H2O <=> 10-Formyltetrahydrofolate + H+ (R01655, EC 3.5.4.9). Catalysed by methylenetetrahydrofolate dehydrogenase (NADP+) / methenyltetrahydrofolate cyclohydrolase: folD (NCTC11429_02591).
  5,10-Methenyltetrahydrofolate => 5,10-Methylenetetrahydrofolate. 5,10-Methylenetetrahydrofolate + NADP+ <=> 5,10-Methenyltetrahydrofolate + NADPH (R01220, EC 1.5.1.5). Catalysed by methylenetetrahydrofolate dehydrogenase (NADP+) / methenyltetrahydrofolate cyclohydrolase: folD.
  5,10-Methylenetetrahydrofolate => 5-Methyltetrahydrofolate. 5-Methyltetrahydrofolate + NAD+ <=> 5,10-Methylenetetrahydrofolate + NADH + H+ (R07168, EC 1.5.1.54). Catalysed by methylenetetrahydrofolate reductase (NADH): metF (NCTC11429_01963).
  (S)-Malate <=> Pyruvate + CO2. (S)-Malate + NADP+ <=> Pyruvate + CO2 + NADPH + H+ (R00216, EC 1.1.1.40). Catalysed by malate dehydrogenase (oxaloacetate-decarboxylating)(NADP+): maeB (NCTC11429_00877).
  D-Ribose 5-phosphate <=> 5-Phospho-alpha-D-ribose 1-diphosphate. ATP + D-Ribose 5-phosphate <=> AMP + 5-Phospho-alpha-D-ribose 1-diphosphate (R01049, EC 2.7.6.1). Catalysed by ribose-phosphate pyrophosphokinase: prs (NCTC11429_02300).
  Pyruvate => Acetyl-CoA. Pyruvate + CoA + NAD+ <=> Acetyl-CoA + CO2 + NADH + H+ (R00209, EC 1.2.1.104). Catalysed by pyruvate dehydrogenase E1 component subunit alpha: acoA (NCTC11429_01070); pyruvate dehydrogenase E1 component subunit beta: bfmBAB (NCTC11429_01600); dihydrolipoyl dehydrogenase: lpdG, lpd; pyruvate dehydrogenase E2 component (dihydrolipoyllysine-residue acetyltransferase): pdhC_1 (NCTC11429_01069).
  Crotonoyl-CoA => Butanoyl-CoA. Butanoyl-CoA + NAD+ <=> Crotonoyl-CoA + NADH + H+ (R01171, EC 1.3.1.44). Catalysed by enoyl-[acyl-carrier protein] reductase / trans-2-enoyl-CoA reductase (NAD+): NCTC11429_04079.
  D-Glyceraldehyde 3-phosphate => 3-Phospho-D-glycerate. D-Glyceraldehyde 3-phosphate + NADP+ + H2O <=> 3-Phospho-D-glycerate + NADPH + H+ (R01058, EC 1.2.1.9). Catalysed by glyceraldehyde-3-phosphate dehydrogenase (NADP+): gapN (NCTC11429_01758).
  2-Oxoglutarate => Succinyl-CoA. 2-Oxoglutarate + CoA + NAD+ <=> Succinyl-CoA + CO2 + NADH + H+ (R08549, EC 1.2.1.105). Catalysed by 2-oxoglutarate dehydrogenase E1 component: sucA; dihydrolipoyl dehydrogenase: lpdG, lpd; 2-oxoglutarate dehydrogenase E2 component (dihydrolipoamide succinyltransferase): sucB, pdhC_2.
  alpha-D-Glucose 6-phosphate <=> beta-D-Fructose 6-phosphate (R02740, EC 5.3.1.9). Catalysed by glucose-6-phosphate isomerase: pgi.
  L-Serine => Ammonia + Pyruvate. L-Serine <=> Pyruvate + Ammonia (R00220, EC 4.3.1.17, 4.3.1.19). Catalysed by L-serine dehydratase: sdaA (NCTC11429_01866); threonine dehydratase: ilvA (NCTC11429_02058).
  D-Gluconic acid => 6-Phospho-D-gluconate. ATP + D-Gluconic acid <=> ADP + 6-Phospho-D-gluconate (R01737, EC 2.7.1.12). Catalysed by gluconokinase: glpK_1 (NCTC11429_01104).
  D-Glucono-1,5-lactone => D-Gluconic acid. D-Glucono-1,5-lactone + H2O <=> D-Gluconic acid (R01519, EC 3.1.1.17). Catalysed by gluconolactonase: gnl_1 (NCTC11429_03412), gnl_2 (NCTC11429_04279).

## Modules complete in this genome
  Cysteine biosynthesis, serine => cysteine (M00021)
  Citrate cycle, first carbon oxidation, oxaloacetate => 2-oxoglutarate (M00010)
  Citrate cycle, second carbon oxidation, 2-oxoglutarate => oxaloacetate (M00011)
  Glycolysis, core module involving three-carbon compounds (M00002)
  PRPP biosynthesis, ribose-5P => PRPP (M00005)
  Glycolysis (Embden-Meyerhof pathway), glucose => pyruvate (M00001)
  Pentose phosphate pathway, non-oxidative phase, fructose-6P => ribose-5P (M00007)
  Citrate cycle (TCA cycle, Krebs cycle) (M00009)
  Glycine cleavage system (M00621)
  CAM (Crassulacean acid metabolism), dark (M00168)
  Pyruvate oxidation, pyruvate => acetyl-CoA (M00307)
  Methylcitrate cycle (M00982)
